Path2Models BMID000000141738: Chloroalkane and chloroalkene degradation
Organism: Xanthomonas axonopodis pv. citri (strain 306)
12 reactions and 13 genes.
The model assigns no subsystems; reactions are grouped by the KEGG pathway of their KEGG reaction, so a group may be only a fragment of its pathway. Arrows are two-way because the pipeline did not curate directions.

1. trans-1,3-Dichloropropene chlorohydrolase (MNXR16045_i), EC 3.8.1.5
   H2O + (E)-1,3-dichloropropene <-> H(+) + Cl(-) + 3-chloroprop-2-en-1-ol  (intracellular)
   Genes: XAC0235
   KEGG R05367

2. trans-3-Chloro-2-propene-1-ol:NAD+ oxidoreductase (MNXR15972_i), EC 1.1.1.1
   H(+) + NADH(2-) + trans-3-Chloroallyl aldehyde <-> 3-chloroprop-2-en-1-ol + NAD(+)  (intracellular)
   Genes: XAC0652 or XAC0734 or XAC2826
   KEGG R05233

3. R05351 (MNXR16035_i), EC 1.1.1.-
   H(+) + NADH(2-) + acetyl-CoA(4-) <-> CoA + oxirane + NAD(+)  (intracellular)
   Genes: XAC0322 or XAC2277
   KEGG R05351

4. cis-3-chloro-2-propene-1-ol:NAD+ oxidoreductase (MNXR15973_i), EC 1.1.1.1
   H(+) + NADH(2-) + cis-3-Chloroallyl aldehyde <-> cis-3-chloroprop-2-en-1-ol + NAD(+)  (intracellular)
   Genes: XAC0652 or XAC0734 or XAC2826
   KEGG R05234

5. cis-1,3-Dichloropropene chlorohydrolase (MNXR16046_i), EC 3.8.1.5
   H2O + (Z)-1,3-dichloropropene <-> H(+) + Cl(-) + cis-3-chloroprop-2-en-1-ol  (intracellular)
   Genes: XAC0235
   KEGG R05368

6. 1,2-Dichloroethane halidohydrolase (MNXR9958_i), EC 3.8.1.5
   H2O + 1,2-dichloroethane <-> H(+) + 2-chloroethanol + Cl(-)  (intracellular)
   Genes: XAC0235 or MetaCyc_GH55_235_MONOMER
   KEGG R05284

7. toluene dioxygenase (MNXR61047_i), EC 1.14.12.11
   4 H(+) + 3 Cl(-) + glyoxylate + NAD(+) <-> H(+) + NADH(2-) + trichloroethene + H2O + dioxygen  (intracellular)
   Genes: XAC2940
   KEGG R09151

8. toluene dioxygenase (MNXR61048_i), EC 1.14.12.11
   5 H(+) + 2 formate + 3 Cl(-) + NAD(+) <-> H(+) + NADH(2-) + trichloroethene + 2 H2O + dioxygen  (intracellular)
   Genes: XAC2940
   KEGG R09152

9. Chloroacetaldehyde:NAD+ oxidoreductase (MNXR16009_i), EC 1.2.1.-, 1.2.1.3
   2 H(+) + NADH(2-) + chloroacetate <-> chloroacetaldehyde + H2O + NAD(+)  (intracellular)
   Genes: XAC0129 or XAC0882 or XAC1808 or XAC4238 or MetaCyc_GH55_129_MONOMER
   KEGG R05286

10. Chloroacetic acid halidohydrolase (MNXR9912_i), EC 3.8.1.10, 3.8.1.2, 3.8.1.3, 3.8.1.9
   H(+) + glycolate + Cl(-) <-> chloroacetate + H2O  (intracellular)
   KEGG R05287

11. R05237 (MNXR15975_i), EC 1.2.1.3
   H2O + trans-3-Chloroallyl aldehyde <-> 2 H(+) + 3-chloroacrylate  (intracellular)
   Genes: XAC0129 or XAC0882 or XAC1808 or XAC4238
   KEGG R05237

12. R05238 (MNXR59811_i), EC 1.2.1.3
   H2O + cis-3-Chloroallyl aldehyde <-> 2 H(+) + cis-3-Chloroacrylic acid  (intracellular)
   Genes: XAC0129 or XAC0882 or XAC1808 or XAC4238
   KEGG R05238

Genes: XAC0322, XAC2277, XAC0235, XAC0652, XAC0734, XAC2826, XAC0129, XAC0882, XAC1808, XAC4238, MetaCyc_GH55_235_MONOMER, MetaCyc_GH55_129_MONOMER, XAC2940